One subsystem of model_Tgondii (BioSystemsUM/merlinv4_paper), a genome-scale metabolic model of Toxoplasma gondii ME49: 12 reactions.

1. Dopamine quinone <=> 2-Descarboxy-cyclo-dopa
   Dopamine quinone ⇌ 2-Descarboxy-cyclo-dopa  (inside)

2. 2-Descarboxy-cyclo-dopa + Betalamic acid <=> 2-Descarboxy-betanidin + H2O
   Betalamic acid + 2-Descarboxy-cyclo-dopa ⇌ H2O + 2-Descarboxy-betanidin  (inside)

3. Dopaquinone <=> 2-Carboxy-2,3-dihydro-5,6-dihydroxyindole
   Dopaquinone ⇌ 2-Carboxy-2,3-dihydro-5,6-dihydroxyindole  (inside)

4. 2-Carboxy-2,3-dihydro-5,6-dihydroxyindole + Betalamic acid <=> Betanidin + H2O
   2-Carboxy-2,3-dihydro-5,6-dihydroxyindole + Betalamic acid ⇌ H2O + Betanidin  (inside)

5. Dopaxanthin quinone <=> Betanidin
   Dopaxanthin quinone ⇌ Betanidin  (inside)

6. 4,5-seco-Dopa <=> Betalamic acid + H2O
   4,5-seco-Dopa ⇌ H2O + Betalamic acid  (inside)

7. 3-Methoxytyramine + Betalamic acid <=> 3-Methoxytyramine-betaxanthin + H2O
   3-Methoxytyramine + Betalamic acid ⇌ H2O + 3-Methoxytyramine-betaxanthin  (inside)

8. cyclo-Dopa-glucuronylglucoside + Betalamic acid <=> Amaranthin + H2O
   cyclo-Dopa-glucuronylglucoside + Betalamic acid ⇌ H2O + Amaranthin  (inside)

9. 3,4-Dihydroxy-L-phenylalanine + Betalamic acid <=> Dopaxanthin + H2O
   Betalamic acid + 3,4-Dihydroxy-L-phenylalanine ⇌ H2O + Dopaxanthin  (inside)

10. Dopamine + Betalamic acid <=> Miraxanthin-V + H2O
   Dopamine + Betalamic acid ⇌ H2O + Miraxanthin-V  (inside)

11. cyclo-Dopa 5-O-glucoside + Betalamic acid <=> Betanin + H2O
   cyclo-Dopa 5-O-glucoside + Betalamic acid ⇌ H2O + Betanin  (inside)

12. L-Tyrosine + Betalamic acid <=> Portulacaxanthin II + H2O
   L-Tyrosine + Betalamic acid ⇌ H2O + Portulacaxanthin II  (inside)

Subsystem: Betalain biosynthesis